Carotenoid biosynthesis in Pseudomonas putida (strain BIRD-1)
Subsystem of Path2Models BMID000000142402, a genome-scale metabolic model of Pseudomonas putida (strain BIRD-1). It holds 10 reactions and 1 gene.
The model assigns no subsystems; reactions are grouped by the KEGG pathway of their KEGG reaction, so a group may be only a fragment of its pathway. Arrows are two-way because the pipeline did not curate directions.

1. alpha-cryptoxanthin,NADH:oxygen 3-oxidoreductase, EC 1.14.13.129
   H2O + lutein + NAD(+) <-> H(+) + NADH(2-) + alpha-cryptoxanthin + dioxygen  (intracellular)
   Genes: PPUBIRD1_2531

2. echinenone,NADH:oxygen 3'-oxidoreductase, EC 1.14.13.129
   H2O + 3'-hydroxyechinenone + NAD(+) <-> H(+) + NADH(2-) + echinenone + dioxygen  (intracellular)
   Genes: PPUBIRD1_2531

3. echinenone,NADH:oxygen 3-oxidoreductase, EC 1.14.13.129
   H2O + 3-hydroxyechinenone + NAD(+) <-> H(+) + NADH(2-) + echinenone + dioxygen  (intracellular)
   Genes: PPUBIRD1_2531

4. canthaxanthin,NADH:oxygen 3-oxidoreductase, EC 1.14.13.129
   H2O + adonirubin + NAD(+) <-> H(+) + NADH(2-) + canthaxanthin + dioxygen  (intracellular)
   Genes: PPUBIRD1_2531

5. phoenicoxanthin,NADH:oxygen 3'-oxidoreductase, EC 1.14.13.129
   H2O + astaxanthin + NAD(+) <-> H(+) + NADH(2-) + adonirubin + dioxygen  (intracellular)
   Genes: PPUBIRD1_2531

6. 3'-hydroxyechinenone,NADH:oxygen 3-oxidoreductase, EC 1.14.13.129
   H2O + adonixanthin + NAD(+) <-> H(+) + NADH(2-) + 3'-hydroxyechinenone + dioxygen  (intracellular)
   Genes: PPUBIRD1_2531

7. 3-hydroxyechinenone,NADH:oxygen 3'-oxidoreductase, EC 1.14.13.129
   H2O + adonixanthin + NAD(+) <-> H(+) + NADH(2-) + dioxygen + 3-hydroxyechinenone  (intracellular)
   Genes: PPUBIRD1_2531

8. beta-cryptoxanthin,NADH:oxygen 3'-oxidoreductase, EC 1.14.13.129
   H2O + zeaxanthin + NAD(+) <-> H(+) + NADH(2-) + beta-cryptoxanthin + dioxygen  (intracellular)
   Genes: PPUBIRD1_2531

9. beta-carotene,NADH:oxygen 3-oxidoreductase, EC 1.14.13.129
   beta-cryptoxanthin + H2O + NAD(+) <-> H(+) + NADH(2-) + dioxygen + all-trans-beta-carotene  (intracellular)
   Genes: PPUBIRD1_2531

10. alpha-carotene,NADH:oxygen 3-oxidoreductase, EC 1.14.13.129
   H2O + NAD(+) + zeinoxanthin <-> H(+) + NADH(2-) + alpha-carotene + dioxygen  (intracellular)
   Genes: PPUBIRD1_2531